A KEGG organism pathway
Organism: Enterobacter chengduensis (Prokaryotes > Bacteria > Enterobacteria > Enterobacter) (part 3 of 10)
Projected from a reference pathway through KEGG orthologs, so not all of it need apply to this organism.

[Reaction sequence 15]
9. Enoylpimeloyl-[acp] methyl ester <=> Pimeloyl-[acyl-carrier protein] methyl ester. Enoylpimeloyl-[acp] methyl ester + NADPH + H+ <=> Pimeloyl-[acyl-carrier protein] methyl ester + NADP+ (R10122, EC 1.3.1.10). Catalysed by enoyl-[acyl-carrier protein] reductase I: fabI.
10. Pimeloyl-[acyl-carrier protein] methyl ester <=> Pimeloyl-[acyl-carrier protein]. Pimeloyl-[acyl-carrier protein] methyl ester + H2O <=> Pimeloyl-[acyl-carrier protein] + Methanol (R09725, EC 3.1.1.85). Catalysed by pimeloyl-[acyl-carrier protein] methyl ester esterase: bioH (FY206_22840).

[Reaction sequence 16]
1. GTP <=> 2,5-Diamino-6-(5-phospho-D-ribosylamino)pyrimidin-4(3H)-one. GTP + 4 H2O <=> Formate + 2,5-Diamino-6-(5-phospho-D-ribosylamino)pyrimidin-4(3H)-one + 2 Orthophosphate (R00425, EC 3.5.4.25). Catalysed by GTP cyclohydrolase II: ribA (FY206_13640).
2. 2,5-Diamino-6-(5-phospho-D-ribosylamino)pyrimidin-4(3H)-one <=> 5-Amino-6-(5'-phosphoribosylamino)uracil. 2,5-Diamino-6-(5-phospho-D-ribosylamino)pyrimidin-4(3H)-one + H2O <=> 5-Amino-6-(5'-phosphoribosylamino)uracil + Ammonia (R03459, EC 3.5.4.26). Catalysed by diaminohydroxyphosphoribosylaminopyrimidine deaminase / 5-amino-6-(5-phosphoribosylamino)uracil reductase: ribD (FY206_06160).
3. 5-Amino-6-(5'-phosphoribosylamino)uracil <=> 5-Amino-6-(5'-phospho-D-ribitylamino)uracil. 5-Amino-6-(5'-phospho-D-ribitylamino)uracil + NADP+ <=> 5-Amino-6-(5'-phosphoribosylamino)uracil + NADPH + H+ (R03458, EC 1.1.1.193). Catalysed by diaminohydroxyphosphoribosylaminopyrimidine deaminase / 5-amino-6-(5-phosphoribosylamino)uracil reductase: ribD.
4. 5-Amino-6-(5'-phospho-D-ribitylamino)uracil <=> 5-Amino-6-(1-D-ribitylamino)uracil. 5-Amino-6-(5'-phospho-D-ribitylamino)uracil + H2O <=> 5-Amino-6-(1-D-ribitylamino)uracil + Orthophosphate (R07280, EC 3.1.3.104). Catalysed by FMN hydrolase / 5-amino-6-(5-phospho-D-ribitylamino)uracil phosphatase: FY206_08315; FMN hydrolase / 5-amino-6-(5-phospho-D-ribitylamino)uracil phosphatase: yigB (FY206_23550).
5. New starting compound: D-Ribulose 5-phosphate <=> L-3,4-Dihydroxybutan-2-one 4-phosphate. D-Ribulose 5-phosphate <=> L-3,4-Dihydroxybutan-2-one 4-phosphate + Formate (R07281, EC 4.1.99.12). Catalysed by 3,4-dihydroxy 2-butanone 4-phosphate synthase: ribB (FY206_21025).
6. 5-Amino-6-(1-D-ribitylamino)uracil + L-3,4-Dihydroxybutan-2-one 4-phosphate <=> 6,7-Dimethyl-8-(D-ribityl)lumazine. 5-Amino-6-(1-D-ribitylamino)uracil + L-3,4-Dihydroxybutan-2-one 4-phosphate <=> 6,7-Dimethyl-8-(D-ribityl)lumazine + 2 H2O + Orthophosphate (R04457, EC 2.5.1.78). Catalysed by 6,7-dimethyl-8-ribityllumazine synthase: ribE (FY206_06165).
7. 6,7-Dimethyl-8-(D-ribityl)lumazine <=> Riboflavin. 2 6,7-Dimethyl-8-(D-ribityl)lumazine <=> Riboflavin + 5-Amino-6-(1-D-ribitylamino)uracil (R00066, EC 2.5.1.9). Catalysed by riboflavin synthase: FY206_10910.
8. Riboflavin <=> FMN. ATP + Riboflavin <=> ADP + FMN (R00549, EC 2.7.1.26). Catalysed by riboflavin kinase / FMN adenylyltransferase: ribF (FY206_04015).
9. FMN <=> FAD. ATP + FMN <=> Diphosphate + FAD (R00161, EC 2.7.7.2). Catalysed by riboflavin kinase / FMN adenylyltransferase: ribF.

[Reaction sequence 17]
1. Chorismate <=> Isochorismate (R01717, EC 5.4.4.2). Catalysed by isochorismate synthase: entC (FY206_07090); menaquinone-specific isochorismate synthase: menF (FY206_17075).
2. Isochorismate <=> 2-Succinyl-5-enolpyruvyl-6-hydroxy-3-cyclohexene-1-carboxylate. Isochorismate + 2-Oxoglutarate <=> 2-Succinyl-5-enolpyruvyl-6-hydroxy-3-cyclohexene-1-carboxylate + CO2 (R08165, EC 2.2.1.9). Catalysed by 2-succinyl-5-enolpyruvyl-6-hydroxy-3-cyclohexene-1-carboxylate synthase: menD (FY206_17070).
3. 2-Succinyl-5-enolpyruvyl-6-hydroxy-3-cyclohexene-1-carboxylate <=> (1R,6R)-6-Hydroxy-2-succinylcyclohexa-2,4-diene-1-carboxylate. 2-Succinyl-5-enolpyruvyl-6-hydroxy-3-cyclohexene-1-carboxylate <=> (1R,6R)-6-Hydroxy-2-succinylcyclohexa-2,4-diene-1-carboxylate + Pyruvate (R08166, EC 4.2.99.20). Catalysed by 2-succinyl-6-hydroxy-2,4-cyclohexadiene-1-carboxylate synthase: menH (FY206_17065).
4. (1R,6R)-6-Hydroxy-2-succinylcyclohexa-2,4-diene-1-carboxylate <=> 2-Succinylbenzoate. 2-Succinylbenzoate + H2O <=> (1R,6R)-6-Hydroxy-2-succinylcyclohexa-2,4-diene-1-carboxylate (R04031, EC 4.2.1.113). Catalysed by o-succinylbenzoate synthase: menC (FY206_17055).
5. 2-Succinylbenzoate <=> 2-Succinylbenzoyl-CoA. ATP + 2-Succinylbenzoate + CoA <=> AMP + Diphosphate + 2-Succinylbenzoyl-CoA (R04030, EC 6.2.1.26). Catalysed by o-succinylbenzoate---CoA ligase: menE (FY206_17050).
6. 2-Succinylbenzoyl-CoA <=> 1,4-Dihydroxy-2-naphthoyl-CoA. 2-Succinylbenzoyl-CoA <=> 1,4-Dihydroxy-2-naphthoyl-CoA + H2O (R07263, EC 4.1.3.36). Catalysed by naphthoate synthase: menB (FY206_17060).
7. 1,4-Dihydroxy-2-naphthoyl-CoA <=> 1,4-Dihydroxy-2-naphthoate. 1,4-Dihydroxy-2-naphthoyl-CoA + H2O <=> 1,4-Dihydroxy-2-naphthoate + CoA (R07262, EC 3.1.2.28). Catalysed by 1,4-dihydroxy-2-naphthoyl-CoA hydrolase: menI (FY206_10690).
8. 1,4-Dihydroxy-2-naphthoate + all-trans-Polyprenyl diphosphate <=> Demethylmenaquinol. all-trans-Polyprenyl diphosphate + 1,4-Dihydroxy-2-naphthoate <=> Demethylmenaquinol + Diphosphate + CO2 (R10757, EC 2.5.1.74). Catalysed by 1,4-dihydroxy-2-naphthoate polyprenyltransferase: menA (FY206_23980).
9. Demethylmenaquinol <=> Menaquinol. Demethylmenaquinol + S-Adenosyl-L-methionine <=> Menaquinol + S-Adenosyl-L-homocysteine (R09736, EC 2.1.1.163). Catalysed by demethylmenaquinone methyltransferase / 2-methoxy-6-polyprenyl-1,4-benzoquinol methylase: ubiE (FY206_23460).

[Reaction sequence 18]
1. Chorismate <=> 4-Hydroxybenzoate. 4-Hydroxybenzoate + Pyruvate <=> Chorismate (R01302, EC 4.1.3.40). Catalysed by chorismate lyase: ubiC (FY206_01385).
2. 4-Hydroxybenzoate + all-trans-Polyprenyl diphosphate <=> 4-Hydroxy-3-polyprenylbenzoate. all-trans-Polyprenyl diphosphate + 4-Hydroxybenzoate <=> 4-Hydroxy-3-polyprenylbenzoate + Diphosphate (R05000, EC 2.5.1.39). Catalysed by 4-hydroxybenzoate polyprenyltransferase: FY206_01390.
3. 4-Hydroxy-3-polyprenylbenzoate <=> 2-Polyprenylphenol. 2-Polyprenylphenol + CO2 <=> 4-Hydroxy-3-polyprenylbenzoate (R04985, EC 4.1.1.98). Catalysed by 4-hydroxy-3-polyprenylbenzoate decarboxylase: ubiD (FY206_23420); flavin prenyltransferase: FY206_17300, FY206_19470.
4. 2-Polyprenylphenol <=> 2-Polyprenyl-6-hydroxyphenol. 2-Polyprenylphenol + NADPH + H+ + Oxygen <=> 2-Polyprenyl-6-hydroxyphenol + NADP+ + H2O (R08768, EC 1.14.13.240). Catalysed by 2-polyprenylphenol 6-hydroxylase: ubiI (FY206_20320).
5. 2-Polyprenyl-6-hydroxyphenol <=> 2-Polyprenyl-6-methoxyphenol. 2-Polyprenyl-6-hydroxyphenol + S-Adenosyl-L-methionine <=> 2-Polyprenyl-6-methoxyphenol + S-Adenosyl-L-homocysteine (R08769, EC 2.1.1.222). Catalysed by 2-polyprenyl-6-hydroxyphenyl methylase / 3-demethylubiquinone-9 3-methyltransferase: ubiG (FY206_16995).
6. 2-Polyprenyl-6-methoxyphenol <=> 2-Methoxy-6-all-trans-polyprenyl-1,4-benzoquinol. 2-Polyprenyl-6-methoxyphenol + Oxygen <=> 2-Methoxy-6-all-trans-polyprenyl-1,4-benzoquinol + H2O (R12658, EC 1.14.13.-). Catalysed by 2-octaprenyl-6-methoxyphenol hydroxylase: ubiH (FY206_20325).
7. 2-Methoxy-6-all-trans-polyprenyl-1,4-benzoquinol <=> 5-Methoxy-2-methyl-3-(all-trans-polyprenyl)benzene-1,4-diol. S-Adenosyl-L-methionine + 2-Methoxy-6-all-trans-polyprenyl-1,4-benzoquinol <=> S-Adenosyl-L-homocysteine + 5-Methoxy-2-methyl-3-(all-trans-polyprenyl)benzene-1,4-diol (R09737, EC 2.1.1.201). Catalysed by demethylmenaquinone methyltransferase / 2-methoxy-6-polyprenyl-1,4-benzoquinol methylase: ubiE.
8. 5-Methoxy-2-methyl-3-(all-trans-polyprenyl)benzene-1,4-diol <=> 3-Demethylubiquinol. 5-Methoxy-2-methyl-3-(all-trans-polyprenyl)benzene-1,4-diol + Reduced acceptor + Oxygen <=> 3-Demethylubiquinol + Acceptor + H2O (R12067, EC 1.14.99.60). Catalysed by 3-demethoxyubiquinol 3-hydroxylase: ubiF (FY206_07460).
9. 3-Demethylubiquinol <=> Ubiquinol. S-Adenosyl-L-methionine + 3-Demethylubiquinol <=> S-Adenosyl-L-homocysteine + Ubiquinol (R12657, EC 2.1.1.64). Catalysed by 2-polyprenyl-6-hydroxyphenyl methylase / 3-demethylubiquinone-9 3-methyltransferase: ubiG.

[Reaction sequence 19]
1. D-Glyceraldehyde 3-phosphate + Pyruvate <=> 1-Deoxy-D-xylulose 5-phosphate. Pyruvate + D-Glyceraldehyde 3-phosphate <=> 1-Deoxy-D-xylulose 5-phosphate + CO2 (R05636, EC 2.2.1.7). Catalysed by 1-deoxy-D-xylulose-5-phosphate synthase: FY206_06185.
2. 1-Deoxy-D-xylulose 5-phosphate <=> 2-C-Methyl-D-erythritol 4-phosphate. 2-C-Methyl-D-erythritol 4-phosphate + NADP+ <=> 1-Deoxy-D-xylulose 5-phosphate + NADPH + H+ (R05688, EC 1.1.1.267). Catalysed by 1-deoxy-D-xylulose-5-phosphate reductoisomerase: ispC (FY206_04760).
3. 2-C-Methyl-D-erythritol 4-phosphate <=> 4-(Cytidine 5'-diphospho)-2-C-methyl-D-erythritol. 2-C-Methyl-D-erythritol 4-phosphate + CTP <=> 4-(Cytidine 5'-diphospho)-2-C-methyl-D-erythritol + Diphosphate (R05633, EC 2.7.7.60). Catalysed by 2-C-methyl-D-erythritol 4-phosphate cytidylyltransferase: ispD (FY206_19525).
4. 4-(Cytidine 5'-diphospho)-2-C-methyl-D-erythritol <=> 2-Phospho-4-(cytidine 5'-diphospho)-2-C-methyl-D-erythritol. 4-(Cytidine 5'-diphospho)-2-C-methyl-D-erythritol + ATP <=> 2-Phospho-4-(cytidine 5'-diphospho)-2-C-methyl-D-erythritol + ADP (R05634, EC 2.7.1.148). Catalysed by 4-diphosphocytidyl-2-C-methyl-D-erythritol kinase: ispE (FY206_14105).
5. 2-Phospho-4-(cytidine 5'-diphospho)-2-C-methyl-D-erythritol <=> 2-C-Methyl-D-erythritol 2,4-cyclodiphosphate. 2-Phospho-4-(cytidine 5'-diphospho)-2-C-methyl-D-erythritol <=> 2-C-Methyl-D-erythritol 2,4-cyclodiphosphate + CMP (R05637, EC 4.6.1.12). Catalysed by 2-C-methyl-D-erythritol 2,4-cyclodiphosphate synthase: ispF (FY206_19520).
6. 2-C-Methyl-D-erythritol 2,4-cyclodiphosphate <=> 1-Hydroxy-2-methyl-2-butenyl 4-diphosphate. 2-C-Methyl-D-erythritol 2,4-cyclodiphosphate + 2 Reduced ferredoxin <=> 1-Hydroxy-2-methyl-2-butenyl 4-diphosphate + H2O + 2 Oxidized ferredoxin (R08689, EC 1.17.7.1). Catalysed by (E)-4-hydroxy-3-methylbut-2-enyl-diphosphate synthase: ispG (FY206_18215). Alternatively: 1-Hydroxy-2-methyl-2-butenyl 4-diphosphate + H2O + Oxidized flavodoxin <=> 2-C-Methyl-D-erythritol 2,4-cyclodiphosphate + Reduced flavodoxin (R10859, EC 1.17.7.3). Catalysed by (E)-4-hydroxy-3-methylbut-2-enyl-diphosphate synthase: ispG.
7. 1-Hydroxy-2-methyl-2-butenyl 4-diphosphate <=> Isopentenyl diphosphate. 1-Hydroxy-2-methyl-2-butenyl 4-diphosphate + 2 Reduced ferredoxin + 2 H+ <=> Isopentenyl diphosphate + 2 Oxidized ferredoxin + H2O (R05884, EC 1.17.7.4). Catalysed by 4-hydroxy-3-methylbut-2-en-1-yl diphosphate reductase: ispH (FY206_04035).
8. Isopentenyl diphosphate <=> Dimethylallyl diphosphate (R01123, EC 5.3.3.2). Catalysed by isopentenyl-diphosphate Delta-isomerase: FY206_20225.

[Reaction sequence 20]
1. Phenylacetic acid <=> Phenylacetyl-CoA. ATP + Phenylacetic acid + CoA <=> AMP + Diphosphate + Phenylacetyl-CoA (R02539, EC 6.2.1.30). Catalysed by phenylacetate-CoA ligase: paaF (FY206_11760).
2. Phenylacetyl-CoA <=> 2-(1,2-Epoxy-1,2-dihydrophenyl)acetyl-CoA. Phenylacetyl-CoA + Oxygen + NADPH + H+ <=> 2-(1,2-Epoxy-1,2-dihydrophenyl)acetyl-CoA + H2O + NADP+ (R09838, EC 1.14.13.149). Catalysed by ring-1,2-phenylacetyl-CoA epoxidase subunit PaaA: paaA (FY206_11710); ring-1,2-phenylacetyl-CoA epoxidase subunit PaaB: FY206_11715; ring-1,2-phenylacetyl-CoA epoxidase subunit PaaC: paaC (FY206_11720); ring-1,2-phenylacetyl-CoA epoxidase subunit PaaD: paaJ (FY206_11725); ring-1,2-phenylacetyl-CoA epoxidase subunit PaaE: paaK (FY206_11730).
3. 2-(1,2-Epoxy-1,2-dihydrophenyl)acetyl-CoA <=> 2-Oxepin-2(3H)-ylideneacetyl-CoA (R09837, EC 5.3.3.18). Catalysed by 2-(1,2-epoxy-1,2-dihydrophenyl)acetyl-CoA isomerase: paaB (FY206_11740).
4. 2-Oxepin-2(3H)-ylideneacetyl-CoA <=> 3-Oxo-5,6-dehydrosuberyl-CoA semialdehyde. 2-Oxepin-2(3H)-ylideneacetyl-CoA + H2O <=> 3-Oxo-5,6-dehydrosuberyl-CoA semialdehyde (R09836, EC 3.3.2.12). Catalysed by oxepin-CoA hydrolase / 3-oxo-5,6-dehydrosuberyl-CoA semialdehyde dehydrogenase: paaZ (FY206_11705).
5. 3-Oxo-5,6-dehydrosuberyl-CoA semialdehyde <=> 3-Oxo-5,6-dehydrosuberyl-CoA. 3-Oxo-5,6-dehydrosuberyl-CoA semialdehyde + NADP+ + H2O <=> 3-Oxo-5,6-dehydrosuberyl-CoA + NADPH + H+ (R09820, EC 1.2.1.91). Catalysed by oxepin-CoA hydrolase / 3-oxo-5,6-dehydrosuberyl-CoA semialdehyde dehydrogenase: paaZ.
6. 3-Oxo-5,6-dehydrosuberyl-CoA <=> 5-Carboxy-2-pentenoyl-CoA. 3-Oxo-5,6-dehydrosuberyl-CoA + CoA <=> 5-Carboxy-2-pentenoyl-CoA + Acetyl-CoA (R09839, EC 2.3.1.223). Catalysed by 3-oxo-5,6-didehydrosuberyl-CoA/3-oxoadipyl-CoA thiolase: pcaF (FY206_11755); 2-(1,2-epoxy-1,2-dihydrophenyl)acetyl-CoA isomerase: paaB.
7. 5-Carboxy-2-pentenoyl-CoA <=> (3S)-3-Hydroxyadipyl-CoA. 5-Carboxy-2-pentenoyl-CoA + H2O <=> (3S)-3-Hydroxyadipyl-CoA (R06942, EC 4.2.1.17). Catalysed by enoyl-CoA hydratase: FY206_11735; 3-hydroxyacyl-CoA dehydrogenase / enoyl-CoA hydratase / 3-hydroxybutyryl-CoA epimerase: fadJ; 3-hydroxyacyl-CoA dehydrogenase / enoyl-CoA hydratase / 3-hydroxybutyryl-CoA epimerase / enoyl-CoA isomerase: fadB.
8. (3S)-3-Hydroxyadipyl-CoA <=> 3-Oxoadipyl-CoA. (3S)-3-Hydroxyadipyl-CoA + NAD+ <=> 3-Oxoadipyl-CoA + NADH + H+ (R06941, EC 1.1.1.157, 1.1.1.35). Catalysed by 3-hydroxybutyryl-CoA dehydrogenase: paaC (FY206_11745); 3-hydroxyacyl-CoA dehydrogenase / enoyl-CoA hydratase / 3-hydroxybutyryl-CoA epimerase: fadJ; 3-hydroxyacyl-CoA dehydrogenase / enoyl-CoA hydratase / 3-hydroxybutyryl-CoA epimerase / enoyl-CoA isomerase: fadB.
9. 3-Oxoadipyl-CoA <=> Succinyl-CoA. Succinyl-CoA + Acetyl-CoA <=> CoA + 3-Oxoadipyl-CoA (R00829, EC 2.3.1.16, 2.3.1.174). Catalysed by acetyl-CoA acyltransferase: fadI, fadA; 3-oxo-5,6-didehydrosuberyl-CoA/3-oxoadipyl-CoA thiolase: pcaF.

[Reaction sequence 21 (genes listed for only part of it)]
1. Sulfur-carrier protein <=> Adenylyl-[sulfur-carrier protein]. Sulfur-carrier protein + ATP <=> Adenylyl-[sulfur-carrier protein] + Diphosphate (R07459, EC 2.7.7.73). Catalysed by sulfur carrier protein ThiS adenylyltransferase: thiF (FY206_01185).
2. Adenylyl-[sulfur-carrier protein] <=> Thiocarboxy-[sulfur-carrier protein]. [Enzyme]-S-sulfanylcysteine + Adenylyl-[sulfur-carrier protein] + Reduced acceptor <=> AMP + Thiocarboxy-[sulfur-carrier protein] + [Enzyme]-cysteine + Acceptor (R07461, EC 2.8.1.4). Catalysed by tRNA uracil 4-sulfurtransferase: thiI (FY206_06200).
3. New starting compound: L-Tyrosine <=> Iminoglycine. L-Tyrosine + S-Adenosyl-L-methionine + Reduced acceptor <=> Iminoglycine + 4-Cresol + 5'-Deoxyadenosine + L-Methionine + Acceptor (R10246, EC 4.1.99.19). Catalysed by 2-iminoacetate synthase: thiH (FY206_01170).
4. 1-Deoxy-D-xylulose 5-phosphate + Iminoglycine + Thiocarboxy-[sulfur-carrier protein] <=> 2-[(2R,5Z)-2-Carboxy-4-methylthiazol-5(2H)-ylidene]ethyl phosphate. 1-Deoxy-D-xylulose 5-phosphate + Iminoglycine + Thiocarboxy-[sulfur-carrier protein] <=> 2-[(2R,5Z)-2-Carboxy-4-methylthiazol-5(2H)-ylidene]ethyl phosphate + Sulfur-carrier protein + 2 H2O (R10247, EC 2.8.1.10). Catalysed by thiazole synthase: FY206_01175.
5. 2-[(2R,5Z)-2-Carboxy-4-methylthiazol-5(2H)-ylidene]ethyl phosphate <=> 2-(2-Carboxy-4-methylthiazol-5-yl)ethyl phosphate. Reaction R09977. No gene is listed for this step.
6. New starting compound: Aminoimidazole ribotide <=> 4-Amino-2-methyl-5-(phosphooxymethyl)pyrimidine. Aminoimidazole ribotide + S-Adenosyl-L-methionine <=> 4-Amino-2-methyl-5-(phosphooxymethyl)pyrimidine + 5'-Deoxyadenosine + L-Methionine + Formate + CO (R03472, EC 4.1.99.17). Catalysed by phosphomethylpyrimidine synthase: thiC (FY206_01195).
7. 4-Amino-2-methyl-5-(phosphooxymethyl)pyrimidine <=> 4-Amino-5-hydroxymethyl-2-methylpyrimidine diphosphate. ATP + 4-Amino-2-methyl-5-(phosphooxymethyl)pyrimidine <=> ADP + 4-Amino-5-hydroxymethyl-2-methylpyrimidine diphosphate (R04509, EC 2.7.4.7). Catalysed by hydroxymethylpyrimidine/phosphomethylpyrimidine kinase: thiD (FY206_16430).
8. 4-Amino-5-hydroxymethyl-2-methylpyrimidine diphosphate + 2-(2-Carboxy-4-methylthiazol-5-yl)ethyl phosphate <=> Thiamin monophosphate. 4-Amino-5-hydroxymethyl-2-methylpyrimidine diphosphate + 2-(2-Carboxy-4-methylthiazol-5-yl)ethyl phosphate <=> Thiamin monophosphate + Diphosphate + CO2 (R10712, EC 2.5.1.3). Catalysed by thiamine-phosphate pyrophosphorylase: thiE (FY206_01190).
9. Thiamin monophosphate <=> Thiamin diphosphate. ATP + Thiamin monophosphate <=> ADP + Thiamin diphosphate (R00617, EC 2.7.4.16). Catalysed by thiamine-monophosphate kinase: thiL (FY206_06175).

[Reaction sequence 22]
1. ADP <=> dADP. dADP + Thioredoxin disulfide + H2O <=> Thioredoxin + ADP (R02017, EC 1.17.4.1). Catalysed by ribonucleoside-diphosphate reductase alpha chain: nrdA (FY206_17000), nrdE (FY206_19035); ribonucleoside-diphosphate reductase beta chain: nrdB (FY206_17005), nrdF (FY206_19040).
2. dADP <=> dATP. ATP + dADP <=> ADP + dATP (R01137, EC 2.7.4.6). Catalysed by nucleoside-diphosphate kinase: FY206_18230.
3. New starting compound: GDP <=> dGDP. dGDP + Thioredoxin disulfide + H2O <=> GDP + Thioredoxin (R02019, EC 1.17.4.1). Catalysed by ribonucleoside-diphosphate reductase alpha chain: nrdA, nrdE; ribonucleoside-diphosphate reductase beta chain: nrdB, nrdF.
4. dGDP <=> dGTP. ATP + dGDP <=> ADP + dGTP (R01857, EC 2.7.4.6). Catalysed by nucleoside-diphosphate kinase: FY206_18230.
5. New starting compound: CDP <=> dCDP. dCDP + Thioredoxin disulfide + H2O <=> Thioredoxin + CDP (R02024, EC 1.17.4.1). Catalysed by ribonucleoside-diphosphate reductase alpha chain: nrdA, nrdE; ribonucleoside-diphosphate reductase beta chain: nrdB, nrdF.
6. dCDP <=> dCTP. ATP + dCDP <=> ADP + dCTP (R02326, EC 2.7.4.6). Catalysed by nucleoside-diphosphate kinase: FY206_18230.
7. New starting compound: UDP <=> dUDP. dUDP + Thioredoxin disulfide + H2O <=> Thioredoxin + UDP (R02018, EC 1.17.4.1). Catalysed by ribonucleoside-diphosphate reductase alpha chain: nrdA, nrdE; ribonucleoside-diphosphate reductase beta chain: nrdB, nrdF.
8. dUDP <=> dUTP. ATP + dUDP <=> ADP + dUTP (R02331, EC 2.7.4.6). Catalysed by nucleoside-diphosphate kinase: FY206_18230.

[Reaction sequence 23]
1. Oxaloacetate <=> Phosphoenolpyruvate. ATP + Oxaloacetate <=> ADP + Phosphoenolpyruvate + CO2 (R00341, EC 4.1.1.49). Catalysed by phosphoenolpyruvate carboxykinase (ATP): pckA (FY206_22795).
2. Phosphoenolpyruvate <=> 2-Phospho-D-glycerate. Reaction R00658 (FY206_02170, FY206_19610), as in step 9 of reaction sequence 12.
3. 2-Phospho-D-glycerate <=> 3-Phospho-D-glycerate. Reaction R01518 (gpmA, gpmM, gpmB), as in step 8 of reaction sequence 12.
4. 3-Phospho-D-glycerate <=> 3-Phospho-D-glyceroyl phosphate. Reaction R01512 (FY206_20395), as in step 7 of reaction sequence 12.
5. 3-Phospho-D-glyceroyl phosphate <=> D-Glyceraldehyde 3-phosphate. Reaction R01061 (gapA, gap), as in step 6 of reaction sequence 12.
6. D-Glyceraldehyde 3-phosphate <=> Glycerone phosphate. Reaction R01015 (tpiA), as in step 5 of reaction sequence 12.
7. Glycerone phosphate + D-Glyceraldehyde 3-phosphate <=> D-Fructose 1,6-bisphosphate. Reaction R01068 (FY206_01750, fbaA, fbaB), as in step 4 of reaction sequence 12.
8. D-Fructose 1,6-bisphosphate <=> D-Fructose 6-phosphate. D-Fructose 1,6-bisphosphate + H2O <=> D-Fructose 6-phosphate + Orthophosphate (R00762, EC 3.1.3.11). Catalysed by fructose-1,6-bisphosphatase II: glpX (FY206_24010); fructose-1,6-bisphosphatase I: FY206_02915.

[Reaction sequence 24]
1. L-Glutamyl-tRNA(Glu) <=> (S)-4-Amino-5-oxopentanoate. Reaction R04109 (hemA), as in step 2 of reaction sequence 9.
2. (S)-4-Amino-5-oxopentanoate <=> 5-Aminolevulinate. Reaction R02272 (hemL), as in step 3 of reaction sequence 9.
3. 5-Aminolevulinate <=> Porphobilinogen. Reaction R00036 (hemB), as in step 4 of reaction sequence 9.
4. Porphobilinogen <=> Hydroxymethylbilane. Reaction R00084 (hemC), as in step 5 of reaction sequence 9.
5. Hydroxymethylbilane <=> Uroporphyrinogen III. Reaction R03165 (hemD), as in step 6 of reaction sequence 9.
6. Uroporphyrinogen III <=> Precorrin 2. 2 S-Adenosyl-L-methionine + Uroporphyrinogen III <=> 2 S-Adenosyl-L-homocysteine + Precorrin 2 (R03194, EC 2.1.1.107). Catalysed by uroporphyrin-III C-methyltransferase / precorrin-2 dehydrogenase / sirohydrochlorin ferrochelatase: cobA (FY206_19555), cobA (FY206_22700); uroporphyrin-III C-methyltransferase: hemX (FY206_23595).
7. Precorrin 2 <=> Sirohydrochlorin. Precorrin 2 + NAD+ <=> Sirohydrochlorin + NADH + H+ (R03947, EC 1.3.1.76). Catalysed by uroporphyrin-III C-methyltransferase / precorrin-2 dehydrogenase / sirohydrochlorin ferrochelatase: cobA.
8. Sirohydrochlorin <=> Siroheme. Siroheme + 2 H+ <=> Fe2+ + Sirohydrochlorin (R02864, EC 4.99.1.4). Catalysed by uroporphyrin-III C-methyltransferase / precorrin-2 dehydrogenase / sirohydrochlorin ferrochelatase: cobA.

[Reaction sequence 25]
1. Chorismate <=> 4-Hydroxybenzoate. Reaction R01302 (ubiC), as in step 1 of reaction sequence 18.
2. 4-Hydroxybenzoate + all-trans-Polyprenyl diphosphate <=> 4-Hydroxy-3-polyprenylbenzoate. Reaction R05000 (FY206_01390), as in step 2 of reaction sequence 18.
3. 4-Hydroxy-3-polyprenylbenzoate <=> 2-Polyprenylphenol. Reaction R04985 (ubiD, FY206_17300, FY206_19470), as in step 3 of reaction sequence 18.
4. 2-Polyprenylphenol <=> 2-Polyprenyl-6-hydroxyphenol. 2-Polyprenylphenol + Prephenate + Acceptor <=> 2-Polyprenyl-6-hydroxyphenol + Phenylpyruvate + CO2 + Reduced acceptor (R13439, EC 1.97.1.15). Catalysed by 2-(all-trans-polyprenyl)phenol 6-hydroxylase (prephenate) UbiU: FY206_21655; 2-(all-trans-polyprenyl)phenol 6-hydroxylase (prephenate) UbiV: FY206_21660.
5. 2-Polyprenyl-6-hydroxyphenol <=> 2-Polyprenyl-6-methoxyphenol. Reaction R08769 (ubiG), as in step 5 of reaction sequence 18.
6. 2-Polyprenyl-6-methoxyphenol <=> 2-Methoxy-6-all-trans-polyprenyl-1,4-benzoquinol. 2-Polyprenyl-6-methoxyphenol + Prephenate + Acceptor <=> 2-Methoxy-6-all-trans-polyprenyl-1,4-benzoquinol + Phenylpyruvate + CO2 + Reduced acceptor (R13440, EC 1.97.1.15). Catalysed by 2-(all-trans-polyprenyl)phenol 6-hydroxylase (prephenate) UbiU: FY206_21655; 2-(all-trans-polyprenyl)phenol 6-hydroxylase (prephenate) UbiV: FY206_21660.
7. 2-Methoxy-6-all-trans-polyprenyl-1,4-benzoquinol <=> 5-Methoxy-2-methyl-3-(all-trans-polyprenyl)benzene-1,4-diol. Reaction R09737 (ubiE), as in step 7 of reaction sequence 18.
8. 5-Methoxy-2-methyl-3-(all-trans-polyprenyl)benzene-1,4-diol <=> 3-Demethylubiquinol. 5-Methoxy-2-methyl-3-(all-trans-polyprenyl)benzene-1,4-diol + Prephenate + Acceptor <=> 3-Demethylubiquinol + Phenylpyruvate + CO2 + Reduced acceptor (R13441, EC 1.97.1.15). Catalysed by 2-(all-trans-polyprenyl)phenol 6-hydroxylase (prephenate) UbiU: FY206_21655; 2-(all-trans-polyprenyl)phenol 6-hydroxylase (prephenate) UbiV: FY206_21660.
9. 3-Demethylubiquinol <=> Ubiquinol. Reaction R12657 (ubiG), as in step 9 of reaction sequence 18.

[Reaction sequence 26]
1. GTP <=> Formamidopyrimidine nucleoside triphosphate. Reaction R00428 (folE), as in step 1 of reaction sequence 3.
2. Formamidopyrimidine nucleoside triphosphate <=> 2,5-Diaminopyrimidine nucleoside triphosphate. Reaction R05046 (folE), as in step 2 of reaction sequence 3.
3. 2,5-Diaminopyrimidine nucleoside triphosphate <=> 2,5-Diamino-6-(5'-triphosphoryl-3',4'-trihydroxy-2'-oxopentyl)-amino-4-oxopyrimidine. Reaction R05048 (folE), as in step 3 of reaction sequence 3.
4. 2,5-Diamino-6-(5'-triphosphoryl-3',4'-trihydroxy-2'-oxopentyl)-amino-4-oxopyrimidine <=> 7,8-Dihydroneopterin 3'-triphosphate. Reaction R04639 (folE), as in step 4 of reaction sequence 3.
5. 7,8-Dihydroneopterin 3'-triphosphate <=> 6-Carboxy-5,6,7,8-tetrahydropterin. 7,8-Dihydroneopterin 3'-triphosphate + H2O <=> 6-Carboxy-5,6,7,8-tetrahydropterin + Acetaldehyde + Triphosphate (R09959, EC 4.1.2.50). Catalysed by 6-pyruvoyltetrahydropterin/6-carboxytetrahydropterin synthase: queD (FY206_19580).
6. 6-Carboxy-5,6,7,8-tetrahydropterin <=> 7-Carboxy-7-carbaguanine. 6-Carboxy-5,6,7,8-tetrahydropterin <=> 7-Carboxy-7-carbaguanine + Ammonia (R10002, EC 4.3.99.3). Catalysed by 7-carboxy-7-deazaguanine synthase: queE (FY206_19585).
7. 7-Carboxy-7-carbaguanine <=> 7-Cyano-7-carbaguanine. 2 ATP + Ammonia + 7-Carboxy-7-carbaguanine <=> 2 AMP + 2 Diphosphate + 7-Cyano-7-carbaguanine (R09978, EC 6.3.4.20). Catalysed by 7-cyano-7-deazaguanine synthase: queC (FY206_06325).
8. 7-Cyano-7-carbaguanine <=> 7-Aminomethyl-7-carbaguanine. 7-Aminomethyl-7-carbaguanine + 2 NADP+ <=> 7-Cyano-7-carbaguanine + 2 NADPH + 2 H+ (R07605, EC 1.7.1.13). Catalysed by 7-cyano-7-deazaguanine reductase: queF (FY206_19685).

[Reaction sequence 27]
1. Phosphoenolpyruvate + D-Erythrose 4-phosphate <=> 2-Dehydro-3-deoxy-D-arabino-heptonate 7-phosphate. Phosphoenolpyruvate + D-Erythrose 4-phosphate + H2O <=> 2-Dehydro-3-deoxy-D-arabino-heptonate 7-phosphate + Orthophosphate (R01826, EC 2.5.1.54). Catalysed by 3-deoxy-7-phosphoheptulonate synthase: aroG (FY206_07800), aroH (FY206_10650), aroF (FY206_18610).
2. 2-Dehydro-3-deoxy-D-arabino-heptonate 7-phosphate <=> 3-Dehydroquinate. 2-Dehydro-3-deoxy-D-arabino-heptonate 7-phosphate <=> 3-Dehydroquinate + Orthophosphate (R03083, EC 4.2.3.4). Catalysed by 3-dehydroquinate synthase: aroB (FY206_22730).
3. 3-Dehydroquinate <=> 3-Dehydroshikimate. 3-Dehydroquinate <=> 3-Dehydroshikimate + H2O (R03084, EC 4.2.1.10). Catalysed by 3-dehydroquinate dehydratase II: aroQ (FY206_22155).
4. 3-Dehydroshikimate <=> Shikimate. Shikimate + NADP+ <=> 3-Dehydroshikimate + NADPH + H+ (R02413, EC 1.1.1.25). Catalysed by shikimate dehydrogenase: aroE (FY206_22290).
5. Shikimate <=> Shikimate 3-phosphate. ATP + Shikimate <=> ADP + Shikimate 3-phosphate (R02412, EC 2.7.1.71). Catalysed by shikimate kinase: aroL (FY206_06025), aroK (FY206_22735).
6. Shikimate 3-phosphate <=> 5-O-(1-Carboxyvinyl)-3-phosphoshikimate. Phosphoenolpyruvate + Shikimate 3-phosphate <=> Orthophosphate + 5-O-(1-Carboxyvinyl)-3-phosphoshikimate (R03460, EC 2.5.1.19). Catalysed by 3-phosphoshikimate 1-carboxyvinyltransferase: aroA (FY206_08800).
7. 5-O-(1-Carboxyvinyl)-3-phosphoshikimate <=> Chorismate. 5-O-(1-Carboxyvinyl)-3-phosphoshikimate <=> Chorismate + Orthophosphate (R01714, EC 4.2.3.5). Catalysed by chorismate synthase: aroC (FY206_17390).

[Reaction sequence 28]
1. D-Erythrose 4-phosphate <=> 4-Phospho-D-erythronate. D-Erythrose 4-phosphate + NAD+ + H2O <=> 4-Phospho-D-erythronate + NADH + H+ (R01825, EC 1.2.1.72). Catalysed by D-erythrose 4-phosphate dehydrogenase: FY206_20400.
2. 4-Phospho-D-erythronate <=> 2-Oxo-3-hydroxy-4-phosphobutanoate. 4-Phospho-D-erythronate + NAD+ <=> 2-Oxo-3-hydroxy-4-phosphobutanoate + NADH + H+ (R04210, EC 1.1.1.290). Catalysed by erythronate-4-phosphate dehydrogenase: pdxB (FY206_17345).
3. 2-Oxo-3-hydroxy-4-phosphobutanoate <=> O-Phospho-4-hydroxy-L-threonine. O-Phospho-4-hydroxy-L-threonine + 2-Oxoglutarate <=> 2-Oxo-3-hydroxy-4-phosphobutanoate + L-Glutamate (R05085, EC 2.6.1.52). Catalysed by phosphoserine aminotransferase: serC (FY206_08795).
4. O-Phospho-4-hydroxy-L-threonine <=> 2-Amino-3-oxo-4-phosphonooxybutyrate. O-Phospho-4-hydroxy-L-threonine + NAD+ <=> 2-Amino-3-oxo-4-phosphonooxybutyrate + NADH + H+ (R05681, EC 1.1.1.262). Catalysed by 4-hydroxythreonine-4-phosphate dehydrogenase: pdxA (FY206_04095).
5. 2-Amino-3-oxo-4-phosphonooxybutyrate <=> 3-Amino-2-oxopropyl phosphate. 2-Amino-3-oxo-4-phosphonooxybutyrate <=> 3-Amino-2-oxopropyl phosphate + CO2 (R07406, EC 1.1.1.262). Catalysed by 4-hydroxythreonine-4-phosphate dehydrogenase: pdxA.
6. 3-Amino-2-oxopropyl phosphate <=> Pyridoxine phosphate. 3-Amino-2-oxopropyl phosphate + 1-Deoxy-D-xylulose 5-phosphate <=> Pyridoxine phosphate + Orthophosphate + 2 H2O (R05838, EC 2.6.99.2). Catalysed by pyridoxine 5-phosphate synthase: pdxJ (FY206_18430).
7. Pyridoxine phosphate <=> Pyridoxal phosphate. Pyridoxine phosphate + Oxygen <=> Hydrogen peroxide + Pyridoxal phosphate (R00278, EC 1.4.3.5). Catalysed by pyridoxamine 5'-phosphate oxidase: pdxH (FY206_11040).

This pathway is Metabolic pathways - Enterobacter chengduensis.
KEGG pathway echg01100
